Cardiolipin Biosynthesis CL(i-12:0/i-20:0/i-20:0/i-19:0) (SMP0053912, PW054820)

Organism: Homo sapiens
Category: Disease

Reactions:
1. NADH + Dihydroxyacetone phosphate + Hydrogen Ion => NAD + Glycerol 3-phosphate; catalyst: Glycerol-3-phosphate dehydrogenase [NAD(+)], cytoplasmic (GPD1)
2. Isododecanoyl-CoA + Glycerol 3-phosphate => Coenzyme A + LPA(i-12:0/0:0); catalyst: Glycerol-3-phosphate acyltransferase 1, mitochondrial (GPAM)
3. LPA(i-12:0/0:0) + Isoeicosanoyl-CoA => Coenzyme A + PA(i-12:0/i-20:0); catalyst: 1-acyl-sn-glycerol-3-phosphate acyltransferase epsilon (AGPAT5)
4. Cytidine triphosphate + PA(i-12:0/i-20:0) => CDP-DG(i-12:0/i-20:0) + Pyrophosphate; catalyst: Phosphatidate cytidylyltransferase 2 (CDS2); EC 2.7.7.41
5. CDP-DG(i-12:0/i-20:0) + Glycerol 3-phosphate => Cytidine monophosphate + PGP(i-12:0/i-20:0); catalyst: CDP-diacylglycerol--glycerol-3-phosphate 3-phosphatidyltransferase, mitochondrial (PGS1); EC 2.7.8.5
6. Water + PGP(i-12:0/i-20:0) => Phosphate + PG(i-12:0/i-20:0); catalyst: Phosphatidylglycerophosphatase and protein-tyrosine phosphatase 1 (PTPMT1)
7. CDP-DG(i-20:0/i-19:0) + PG(i-12:0/i-20:0) => Cytidine monophosphate + CL(i-12:0/i-20:0/i-20:0/i-19:0); catalyst: Cardiolipin synthase (CRLS1)

Linked pathways:
Glycolysis via Dihydroxyacetone phosphate

Proteins:
Phosphatidate cytidylyltransferase 2 (CDS2, O95674); Cardiolipin synthase (CRLS1, Q9UJA2); CDP-diacylglycerol--glycerol-3-phosphate 3-phosphatidyltransferase, mitochondrial (PGS1, Q32NB8); Glycerol-3-phosphate acyltransferase 1, mitochondrial (GPAM, Q9HCL2); Glycerol-3-phosphate dehydrogenase [NAD(+)], cytoplasmic (GPD1, P21695); Phosphatidylglycerophosphatase and protein-tyrosine phosphatase 1 (PTPMT1, Q8WUK0); 1-acyl-sn-glycerol-3-phosphate acyltransferase epsilon (AGPAT5, Q9NUQ2)

Metabolites:
CDP-DG(i-12:0/i-20:0); CDP-DG(i-20:0/i-19:0); CL(i-12:0/i-20:0/i-20:0/i-19:0); Coenzyme A; Cytidine monophosphate; Cytidine triphosphate; Dihydroxyacetone phosphate; Glycerol 3-phosphate; Hydrogen Ion; Isododecanoyl-CoA; Isoeicosanoyl-CoA; LPA(i-12:0/0:0); NAD; NADH; PA(i-12:0/i-20:0); PG(i-12:0/i-20:0); PGP(i-12:0/i-20:0); Phosphate; Pyrophosphate; Water

Description:
Cardiolipin (CL) is an important component of the inner mitochondrial membrane where it constitutes about 20% of the total lipid composition. It is essential for the optimal function of numerous enzymes that are involved in mitochondrial energy metabolism. (Wikipedia) Cardiolipin biosynthesis occurs mainly in the mitochondria, but there also exists an alternative synthesis route for CDP-diacylglycerol that takes place in the endoplasmic reticulum. This second route may supplement this pathway. All membrane-localized enzymes are coloured dark green in the image. First, dihydroxyacetone phosphate (or glycerone phosphate) from glycolysis is used by the cytosolic enzyme glycerol-3-phosphate dehydrogenase [NAD(+)] to synthesize sn-glycerol 3-phosphate. Second, the mitochondrial outer membrane enzyme glycerol-3-phosphate acyltransferase esterifies an acyl-group to the sn-1 position of sn-glycerol 3-phosphate to form 1-acyl-sn-glycerol 3-phosphate (lysophosphatidic acid or LPA). Third, the enzyme 1-acyl-sn-glycerol-3-phosphate acyltransferase converts LPA into phosphatidic acid (PA or 1,2-diacyl-sn-glycerol 3-phosphate) by esterifying an acyl-group to the sn-2 position of the glycerol backbone. PA is then transferred to the inner mitochondrial membrane to continue cardiolipin synthesis. Fourth, magnesium-dependent phosphatidate cytidylyltransferase catalyzes the conversion of PA into CDP-diacylglycerol. Fifth, CDP-diacylglycerol--glycerol-3-phosphate 3-phosphatidyltransferase synthesizes phosphatidylglycerophosphate (PGP). Sixth, phosphatidylglycerophosphatase and protein-tyrosine phosphatase dephosphorylates PGP to form phosphatidylglycerol (PG). Last, cardiolipin synthase catalyzes the synthesis of cardiolipin by transferring a phosphatidyl group from a second CDP-diacylglycerol to PG. It requires a divalent metal cation cofactor. Newly synthesized cardiolipins undergo remodeling, a process carried out by the enzyme tafazzin. A mutated tafazzin gene disrupts this post-synthetic remodeling and causes Barth syndrome (BTHS), an X-linked human disease (PMID: 16973164). BTHS patients seem to lack acyl specificity and consequently, many potential cardiolipin species can exist (PMID: 16226238).

References:
PMID 16678169, PMID 21173190, PMID 22409430, PMID 18238778, PMID 16460752, PMID 24549054, PMID 7772607, PMID 14702039, PMID 17974005